One subsystem of Roseobacter-litoralis-strain-B14 (27410/27410-2020-group-project-group11_-roseobacter), a genome-scale metabolic model of Roseobacter litoralis: 173 reactions and 159 genes (part 1 of 2).
The model file names no subsystems; reactions are grouped by the subsystem or pathway that their identifiers have in BiGG, VMH, KEGG or MetaCyc, so a group may be only a fragment of its pathway.

1. 1,2 diacylglycerol transport via flipping (periplasm to cytoplasm, n-C18:1)
   1,2-Diacyl-sn-glycerol (dioctadec-11-enoyl, n-C18:1) [periplasm] -> 1,2-Diacyl-sn-glycerol (dioctadec-11-enoyl, n-C18:1) [cytosol]

2. 1,4-alpha-D-glucan transport via ABC system (periplasm)
   ATP [cytosol] + H2O [cytosol] + 1,4-alpha-D-glucan [periplasm] -> 1,4-alpha-D-glucan [cytosol] + ADP [cytosol] + H+ [cytosol] + Phosphate [cytosol]
   Genes: WP_187432218.1

3. 2-Acyl-sn-glycero-3-phosphoethanolamine (n-C12:0) transporter via facilitated diffusion (periplasm)
   2-Acyl-sn-glycero-3-phosphoethanolamine (n-C12:0) [periplasm] -> 2-Acyl-sn-glycero-3-phosphoethanolamine (n-C12:0) [cytosol]

4. 2-Acyl-sn-glycero-3-phosphoethanolamine (n-C14:0) transporter via facilitated diffusion (periplasm)
   2-Acyl-sn-glycero-3-phosphoethanolamine (n-C14:0) [periplasm] -> 2-Acyl-sn-glycero-3-phosphoethanolamine (n-C14:0) [cytosol]

5. 2-Acyl-sn-glycero-3-phosphoethanolamine (n-C14:1) transporter via facilitated diffusion (periplasm)
   2-Acyl-sn-glycero-3-phosphoethanolamine (n-C14:1) [periplasm] -> 2-Acyl-sn-glycero-3-phosphoethanolamine (n-C14:1) [cytosol]

6. 2-Acyl-sn-glycero-3-phosphoethanolamine (n-C16:1) transporter via facilitated diffusion (periplasm)
   2-Acyl-sn-glycero-3-phosphoethanolamine (n-C16:1) [periplasm] -> 2-Acyl-sn-glycero-3-phosphoethanolamine (n-C16:1) [cytosol]

7. 2-Acyl-sn-glycero-3-phosphoethanolamine (n-C18:0) transporter via facilitated diffusion (periplasm)
   2-Acyl-sn-glycero-3-phosphoethanolamine (n-C18:0) [periplasm] -> 2-Acyl-sn-glycero-3-phosphoethanolamine (n-C18:0) [cytosol]

8. 2-Acyl-sn-glycero-3-phosphoethanolamine (n-C18:1) transporter via facilitated diffusion (periplasm)
   2-Acyl-sn-glycero-3-phosphoethanolamine (n-C18:1) [periplasm] -> 2-Acyl-sn-glycero-3-phosphoethanolamine (n-C18:1) [cytosol]

9. 2-Acyl-sn-glycero-3-phosphoglycerol (n-C12:0) transporter via facilitated diffusion (periplasm)
   2-Acyl-sn-glycero-3-phosphoglycerol (n-C12:0) [periplasm] -> 2-Acyl-sn-glycero-3-phosphoglycerol (n-C12:0) [cytosol]

10. 2-Acyl-sn-glycero-3-phosphoglycerol (n-C14:0) transporter via facilitated diffusion (periplasm)
   2-Acyl-sn-glycero-3-phosphoglycerol (n-C14:0) [periplasm] -> 2-Acyl-sn-glycero-3-phosphoglycerol (n-C14:0) [cytosol]

11. 2-Acyl-sn-glycero-3-phosphoglycerol (n-C14:1) transporter via facilitated diffusion (periplasm)
   2-Acyl-sn-glycero-3-phosphoglycerol (n-C14:1) [periplasm] -> 2-Acyl-sn-glycero-3-phosphoglycerol (n-C14:1) [cytosol]

12. 2-Acyl-sn-glycero-3-phosphoglycerol (n-C16:0) transporter via facilitated diffusion (periplasm)
   2-Acyl-sn-glycero-3-phosphoglycerol (n-C16:0) [periplasm] -> 2-Acyl-sn-glycero-3-phosphoglycerol (n-C16:0) [cytosol]

13. 2-Acyl-sn-glycero-3-phosphoglycerol (n-C16:1) transporter via facilitated diffusion (periplasm)
   2-Acyl-sn-glycero-3-phosphoglycerol (n-C16:1) [periplasm] -> 2-Acyl-sn-glycero-3-phosphoglycerol (n-C16:1) [cytosol]

14. 2-Acyl-sn-glycero-3-phosphoglycerol (n-C18:0) transporter via facilitated diffusion (periplasm)
   2-Acyl-sn-glycero-3-phosphoglycerol (n-C18:0) [periplasm] -> 2-Acyl-sn-glycero-3-phosphoglycerol (n-C18:0) [cytosol]

15. 2-Acyl-sn-glycero-3-phosphoglycerol (n-C18:1) transporter via facilitated diffusion (periplasm)
   2-Acyl-sn-glycero-3-phosphoglycerol (n-C18:1) [periplasm] -> 2-Acyl-sn-glycero-3-phosphoglycerol (n-C18:1) [cytosol]

16. 2DHGLCNkt tpp
   H+ [periplasm] + 2-Dehydro-D-gluconate [periplasm] -> H+ [cytosol] + 2-Dehydro-D-gluconate [cytosol]

17. 4-hydroxybenzoaldehyde transport in via proton symport  (periplasm)
   H+ [periplasm] + 4-Hydroxybenzaldehyde [periplasm] -> H+ [cytosol] + 4-Hydroxybenzaldehyde [cytosol]

18. 4 hydroxyphenylacetate transport in via proton symport periplasm
   H+ [periplasm] + 4-Hydroxyphenylacetate [periplasm] -> H+ [cytosol] + 4-Hydroxyphenylacetate [cytosol]
   Genes: WP_187429743.1

19. N-Acetyl-D-glucosamine transport via PEP:Pyr PTS  (periplasm)
   Phosphoenolpyruvate [cytosol] + N-Acetyl-D-glucosamine [periplasm] -> N-Acetyl-D-glucosamine 6-phosphate [cytosol] + Pyruvate [cytosol]
   Genes: WP_187432318.1

20. L-alanine transport via ABC system (periplasm)
   ATP [cytosol] + H2O [cytosol] + L-Alanine [periplasm] -> ADP [cytosol] + L-Alanine [cytosol] + H+ [cytosol] + Phosphate [cytosol]
   Genes: (WP_187428780.1 and WP_187430679.1 and WP_187431506.1 and WP_187431507.1) or (WP_187428780.1 and WP_187430679.1 and WP_187431507.1 and WP_187431518.1) or (WP_187428778.1 and WP_187428780.1 and WP_187430679.1 and WP_187431506.1 and WP_187431507.1) or (WP_187428780.1 and WP_187430679.1 and WP_187431506.1 and WP_187431507.1 and WP_187431518.1) or (WP_187429342.1 and WP_187429345.1 and WP_187429385.1 and WP_187430745.1 and WP_187430747.1)

21. D-alanyl-D-alanine (DalaDala) transport via ABC system (periplasm)
   ATP [cytosol] + H2O [cytosol] + D-Alanyl-D-alanine [periplasm] -> ADP [cytosol] + D-Alanyl-D-alanine [cytosol] + H+ [cytosol] + Phosphate [cytosol]
   Genes: (WP_187429567.1 and WP_187431117.1 and WP_187431118.1) or (WP_187429567.1 and WP_187431117.1 and WP_187431119.1) or (WP_187429567.1 and WP_187431117.1 and WP_187431118.1 and WP_187431119.1) or (WP_187431117.1 and WP_187432257.1 and WP_187432267.1 and WP_187432268.1) or (WP_187430303.1 and WP_187431117.1 and WP_187432257.1 and WP_187432267.1 and WP_187432268.1)

22. L-arabinose transport via ABC system (periplasm), EC 3.6.3.17
   ATP [cytosol] + H2O [cytosol] + L-Arabinose [periplasm] -> ADP [cytosol] + L-Arabinose [cytosol] + H+ [cytosol] + Phosphate [cytosol]
   Genes: WP_187428221.1 or WP_187430354.1 or WP_187430510.1 or (WP_187428221.1 and WP_187430354.1) or (WP_187430354.1 and WP_187430510.1)

23. L-arabinose transport via proton symport (periplasm)
   L-Arabinose [periplasm] + H+ [periplasm] <-> L-Arabinose [cytosol] + H+ [cytosol]

24. Arsenite transporter via sodium antiport (periplasm)
   Arsenite [cytosol] + Sodium [periplasm] -> Sodium [cytosol] + Arsenite [periplasm]

25. Arsenate reversible transport via symport (periplasm)
   H+ [periplasm] + Arsenate [periplasm] <-> Arsenate [cytosol] + H+ [cytosol]

26. L-aspartate transport via ABC system (periplasm), EC 3.6.3.21
   ATP [cytosol] + H2O [cytosol] + L-Aspartate [periplasm] -> ADP [cytosol] + L-Aspartate [cytosol] + H+ [cytosol] + Phosphate [cytosol]
   Genes: (WP_187431266.1 and WP_187431268.1) or (WP_187431266.1 and WP_187431268.1 and WP_187431269.1) or (WP_187431266.1 and WP_187431267.1 and WP_187431268.1 and WP_187431269.1) or (WP_187431574.1 and WP_187431575.1 and WP_187431576.1 and WP_187431577.1)

27. Bicarbonate transport via ABC system (periplasm)
   ATP [cytosol] + H2O [cytosol] + Bicarbonate [periplasm] -> ADP [cytosol] + H+ [cytosol] + Bicarbonate [cytosol] + Phosphate [cytosol]
   Genes: WP_187428993.1 and WP_187431674.1

28. Butanol transport via proton symport (periplasm)
   H+ [periplasm] + Butanol [periplasm] <-> H+ [cytosol] + Butanol [cytosol]

29. Butanesulfonate transport via ABC system (periplasm)
   ATP [cytosol] + H2O [cytosol] + Butanesulfonate [periplasm] -> ADP [cytosol] + Butanesulfonate [cytosol] + H+ [cytosol] + Phosphate [cytosol]
   Genes: WP_187428153.1 or WP_187428992.1 or WP_187430819.1 or WP_187431674.1 or (WP_187428152.1 and WP_187428153.1) or (WP_187428153.1 and WP_187428154.1) or (WP_187430819.1 and WP_187431235.1) or (WP_187430819.1 and WP_187431674.1) or (WP_187431235.1 and WP_187431236.1) or (WP_187428152.1 and WP_187428153.1 and WP_187428154.1)

30. Calcium transport via ABC system (periplasm), EC 3.6.3.8
   ATP [cytosol] + H2O [cytosol] + Calcium [periplasm] -> ADP [cytosol] + Calcium [cytosol] + H+ [cytosol] + Phosphate [cytosol]

31. Cadmium (Cd+2) transport out via proton antiport (periplasm)
   Cadmium [cytosol] + H+ [periplasm] + Potassium [periplasm] -> H+ [cytosol] + Potassium [cytosol] + Cadmium [periplasm]
   Genes: WP_187429054.1 and WP_187429590.1

32. Cellobiose transport via PEPPyr PTS
   Phosphoenolpyruvate [cytosol] + Cellobiose [extracellular space] -> Pyruvate [cytosol] + 6pgg c [cytosol]
   Genes: WP_187429094.1 and WP_187432318.1

33. L-Cysteinylglycine (Cys-Gly) transport via ABC system (periplasm)
   ATP [cytosol] + H2O [cytosol] + Cys-Gly [periplasm] -> ADP [cytosol] + Cys-Gly [cytosol] + H+ [cytosol] + Phosphate [cytosol]
   Genes: (WP_187431117.1 and WP_187432257.1 and WP_187432267.1 and WP_187432268.1) or (WP_187430303.1 and WP_187431117.1 and WP_187432257.1 and WP_187432267.1 and WP_187432268.1)

34. Choline transport via ABC system (periplasm)
   ATP [cytosol] + H2O [cytosol] + Choline [periplasm] -> ADP [cytosol] + Choline [cytosol] + H+ [cytosol] + Phosphate [cytosol]
   Genes: WP_187428627.1

35. Choline transport via proton symport (periplasm)
   Choline [periplasm] + H+ [periplasm] -> Choline [cytosol] + H+ [cytosol]
   Genes: WP_187429733.1

36. CO2 transporter via diffusion (periplasm)
   CO2 [periplasm] <-> CO2 [cytosol]
   Genes: none (spontaneous)

37. Cobalt transport out via proton antiporter (periplasm)
   Co2+ [cytosol] + H+ [periplasm] + Potassium [periplasm] -> H+ [cytosol] + Potassium [cytosol] + Co2+ [periplasm]
   Genes: WP_187429054.1 and WP_187429590.1

38. P-cresol transport out via proton antiport (periplasm)
   P-Cresol [cytosol] + H+ [periplasm] -> H+ [cytosol] + P-Cresol [periplasm]

39. L-carnitine transport via ABC system (periplasm)
   ATP [cytosol] + H2O [cytosol] + L-Carnitine [periplasm] -> ADP [cytosol] + L-Carnitine [cytosol] + H+ [cytosol] + Phosphate [cytosol]
   Genes: WP_187430797.1 or WP_187430912.1 or (WP_187430797.1 and WP_187430798.1) or (WP_187430797.1 and WP_187430912.1)

40. L-carnitine outward transport (H+ antiport)
   L-Carnitine [periplasm] + H+ [periplasm] <-> L-Carnitine [cytosol] + H+ [cytosol]

41. D-carnitine transport via ABC system (periplasm)
   ATP [cytosol] + H2O [cytosol] + D-Carnitine [periplasm] -> ADP [cytosol] + D-Carnitine [cytosol] + H+ [cytosol] + Phosphate [cytosol]
   Genes: WP_187430797.1 or WP_187430912.1 or (WP_187430797.1 and WP_187430798.1) or (WP_187430797.1 and WP_187430912.1)

42. D-carnitine outward transport (H+ antiport)
   D-Carnitine [periplasm] + H+ [periplasm] <-> D-Carnitine [cytosol] + H+ [cytosol]

43. Carnitine/butyrobetaine antiporter (periplasm)
   Gamma-butyrobetaine [cytosol] + L-Carnitine [periplasm] -> L-Carnitine [cytosol] + Gamma-butyrobetaine [periplasm]

44. Copper transport via ABC system (periplasm), EC 3.6.3.4
   ATP [cytosol] + H2O [cytosol] + Cu2+ [periplasm] -> ADP [cytosol] + Cu2+ [cytosol] + H+ [cytosol] + Phosphate [cytosol]
   Genes: WP_187428099.1

45. Cytidine transport in via proton symport (periplasm)
   Cytidine [periplasm] + H+ [periplasm] <-> Cytidine [cytosol] + H+ [cytosol]

46. D-alanine transport in via proton symport (periplasm)
   D-Alanine [periplasm] + H+ [periplasm] -> D-Alanine [cytosol] + H+ [cytosol]

47. D-lactate transport via proton symport (periplasm)
   H+ [periplasm] + D-Lactate [periplasm] <-> H+ [cytosol] + D-Lactate [cytosol]
   Genes: WP_187431500.1

48. 1-deoxy-d-xyluose transport
   H+ [periplasm] + 1-deoxy-D-xylulose [periplasm] -> 1-deoxy-D-xylulose [cytosol] + H+ [cytosol]

49. Ethanesulfonate transport via ABC system (periplasm)
   ATP [cytosol] + H2O [cytosol] + Ethanesulfonate [periplasm] -> ADP [cytosol] + Ethanesulfonate [cytosol] + H+ [cytosol] + Phosphate [cytosol]
   Genes: WP_187428992.1 or WP_187430819.1 or WP_187431674.1 or (WP_187430819.1 and WP_187431235.1) or (WP_187430819.1 and WP_187431674.1) or (WP_187431235.1 and WP_187431236.1) or (WP_187431236.1 and WP_187431674.1) or (WP_187428152.1 and WP_187428153.1 and WP_187428154.1)

50. Ethanol reversible transport via diffusion (periplasm)
   Ethanol [periplasm] <-> Ethanol [cytosol]
   Genes: none (spontaneous)

51. Fatty-acid--CoA ligase (isovalerate transport via vectoral Co-A coupling)
   ATP [cytosol] + CoA [cytosol] + H+ [periplasm] + 3-Methylbutanoic acid [periplasm] -> AMP [cytosol] + H+ [cytosol] + Diphosphate [cytosol] + Isovaleryl-CoA [cytosol]

52. Iron (III) transport via ABC system (GTP) (periplasm)
   GTP [cytosol] + H2O [cytosol] + Fe3+ [periplasm] -> Fe3+ [cytosol] + GDP [cytosol] + H+ [cytosol] + Phosphate [cytosol]
   Genes: WP_187431582.1

53. Enterochelin transport2 via ABC system periplasm
   ATP [cytosol] + Enterochelin [cytosol] + H2O [cytosol] -> ADP [cytosol] + H+ [cytosol] + Phosphate [cytosol] + Enterochelin [periplasm]
   Genes: WP_187428367.1

54. Formamide transport
   Formamide [cytosol] <-> Formamide [periplasm]

55. Fructose transport via PEP:Pyr PTS (f6p generating) (periplasm)
   Phosphoenolpyruvate [cytosol] + D-Fructose [periplasm] -> D-Fructose 6-phosphate [cytosol] + Pyruvate [cytosol]
   Genes: WP_187432318.1

56. D-fructose transport via PEP:Pyr PTS (periplasm)
   Phosphoenolpyruvate [cytosol] + D-Fructose [periplasm] -> D-Fructose 1-phosphate [cytosol] + Pyruvate [cytosol]
   Genes: WP_187432318.1

57. Sn-glycerol-3-phosphocholine transport via ABC system (periplasm)
   ATP [cytosol] + H2O [cytosol] + Sn-Glycero-3-phosphocholine [periplasm] -> ADP [cytosol] + Sn-Glycero-3-phosphocholine [cytosol] + H+ [cytosol] + Phosphate [cytosol]
   Genes: (WP_187429880.1 and WP_187429881.1 and WP_187429882.1 and WP_187429943.1) or (WP_187429880.1 and WP_187429881.1 and WP_187429943.1 and WP_187430309.1)

58. Sn-glycerol-3-phosphoethanolamine transport via ABC system (periplasm)
   ATP [cytosol] + H2O [cytosol] + Sn-Glycero-3-phosphoethanolamine [periplasm] -> ADP [cytosol] + Sn-Glycero-3-phosphoethanolamine [cytosol] + H+ [cytosol] + Phosphate [cytosol]
   Genes: (WP_187429880.1 and WP_187429881.1 and WP_187429882.1 and WP_187429943.1) or (WP_187429880.1 and WP_187429881.1 and WP_187429943.1 and WP_187430309.1)

59. Sn-glycerol-3-phosphoglycerol transport via ABC system (periplasm)
   ATP [cytosol] + H2O [cytosol] + Glycerophosphoglycerol [periplasm] -> ADP [cytosol] + Glycerophosphoglycerol [cytosol] + H+ [cytosol] + Phosphate [cytosol]
   Genes: (WP_187429880.1 and WP_187429881.1 and WP_187429882.1 and WP_187429943.1) or (WP_187429880.1 and WP_187429881.1 and WP_187429943.1 and WP_187430309.1)

60. Sn-glycerol-3-phosphoethanolamine transport via ABC system (periplasm)
   ATP [cytosol] + H2O [cytosol] + Sn-Glycero-3-phospho-1-inositol [periplasm] -> ADP [cytosol] + Sn-Glycero-3-phospho-1-inositol [cytosol] + H+ [cytosol] + Phosphate [cytosol]
   Genes: (WP_187429880.1 and WP_187429881.1 and WP_187429882.1 and WP_187429943.1) or (WP_187429880.1 and WP_187429881.1 and WP_187429943.1 and WP_187430309.1)

61. Sn-glycerol-3-phosphoserine transport via ABC system (periplasm)
   ATP [cytosol] + H2O [cytosol] + Glycerophosphoserine [periplasm] -> ADP [cytosol] + Glycerophosphoserine [cytosol] + H+ [cytosol] + Phosphate [cytosol]
   Genes: (WP_187429880.1 and WP_187429881.1 and WP_187429882.1 and WP_187429943.1) or (WP_187429880.1 and WP_187429881.1 and WP_187429943.1 and WP_187430309.1)

62. D-galactose transport via ABC system (periplasm), EC 3.6.3.17
   ATP [cytosol] + H2O [cytosol] + D-Galactose [periplasm] -> ADP [cytosol] + D-Galactose [cytosol] + H+ [cytosol] + Phosphate [cytosol]
   Genes: WP_187430328.1 or WP_187430354.1 or WP_187431111.1 or (WP_187428099.1 and WP_187430354.1) or (WP_187428221.1 and WP_187430354.1) or (WP_187428836.1 and WP_187431111.1) or (WP_187430328.1 and WP_187431111.1) or (WP_187430354.1 and WP_187431205.1) or (WP_187431111.1 and WP_187431808.1)

63. D-galacturonate transport via proton symport, reversible (periplasm)
   D-Galacturonate [periplasm] + H+ [periplasm] <-> D-Galacturonate [cytosol] + H+ [cytosol]

64. D-glucose transport via ABC system (periplasm), EC 3.6.3.17
   ATP [cytosol] + H2O [cytosol] + D-Glucose [periplasm] -> ADP [cytosol] + D-Glucose [cytosol] + H+ [cytosol] + Phosphate [cytosol]
   Genes: WP_187430354.1 or (WP_187428099.1 and WP_187430354.1) or (WP_187428221.1 and WP_187430354.1) or (WP_187430354.1 and WP_187431205.1) or (WP_187431111.1 and WP_187431808.1) or (WP_187428810.1 and WP_187428911.1 and WP_187429447.1)

65. D-gluconate transport via proton symport, reversible (periplasm)
   D-Gluconate [periplasm] + H+ [periplasm] <-> D-Gluconate [cytosol] + H+ [cytosol]

66. D-glucose transport via PEP:Pyr PTS (periplasm)
   Phosphoenolpyruvate [cytosol] + D-Glucose [periplasm] -> D-Glucose 6-phosphate [cytosol] + Pyruvate [cytosol]
   Genes: WP_187432318.1

67. D-glucuronate transport via proton symport, reversible (periplasm)
   D-Glucuronate [periplasm] + H+ [periplasm] <-> D-Glucuronate [cytosol] + H+ [cytosol]

68. L-glutamine transport via ABC system (periplasm), EC 3.6.3.21
   ATP [cytosol] + H2O [cytosol] + L-Glutamine [periplasm] -> ADP [cytosol] + L-Glutamine [cytosol] + H+ [cytosol] + Phosphate [cytosol]
   Genes: WP_187428179.1 or (WP_187428177.1 and WP_187428179.1) or (WP_187429342.1 and WP_187429345.1 and WP_187429385.1 and WP_187430745.1 and WP_187430747.1)

69. L-glutamate transport via ABC system (periplasm), EC 3.6.3.21
   ATP [cytosol] + H2O [cytosol] + L-Glutamate [periplasm] -> ADP [cytosol] + L-Glutamate [cytosol] + H+ [cytosol] + Phosphate [cytosol]
   Genes: (WP_187431266.1 and WP_187431268.1) or (WP_187431266.1 and WP_187431268.1 and WP_187431269.1) or (WP_187431266.1 and WP_187431267.1 and WP_187431268.1 and WP_187431269.1) or (WP_187431574.1 and WP_187431575.1 and WP_187431576.1 and WP_187431577.1)

70. L-glutamate transport via proton symport, reversible (periplasm)
   L-Glutamate [periplasm] + H+ [periplasm] <-> L-Glutamate [cytosol] + H+ [cytosol]
   Genes: WP_187428034.1 and WP_187428861.1 and WP_187428862.1

71. Glycine betaine transport via ABC system (periplasm)
   ATP [cytosol] + H2O [cytosol] + Glycine betaine [periplasm] -> ADP [cytosol] + Glycine betaine [cytosol] + H+ [cytosol] + Phosphate [cytosol]
   Genes: WP_187428627.1 or WP_187432136.1 or (WP_187430397.1 and WP_187430398.1 and WP_187430399.1)

72. Sn-Glycerol 2-phosphate transport via ABC system (periplasm)
   ATP [cytosol] + H2O [cytosol] + Glycerol 2-phosphate [periplasm] -> ADP [cytosol] + Glycerol 2-phosphate [cytosol] + H+ [cytosol] + Phosphate [cytosol]
   Genes: (WP_187429880.1 and WP_187429881.1 and WP_187429882.1 and WP_187429943.1) or (WP_187429880.1 and WP_187429881.1 and WP_187429943.1 and WP_187430309.1)

73. Sn-Glycerol 3-phosphate transport via ABC system (periplasm), EC 3.6.3.20
   ATP [cytosol] + H2O [cytosol] + Glycerol 3-phosphate [periplasm] -> ADP [cytosol] + Glycerol 3-phosphate [cytosol] + H+ [cytosol] + Phosphate [cytosol]
   Genes: (WP_187429880.1 and WP_187429881.1 and WP_187429882.1 and WP_187429943.1) or (WP_187429880.1 and WP_187429881.1 and WP_187429943.1 and WP_187430309.1)

74. Glycolate transport via proton symport, reversible (periplasm)
   Glycolate [periplasm] + H+ [periplasm] <-> Glycolate [cytosol] + H+ [cytosol]
   Genes: WP_187431500.1

75. Glycerol transport via channel (periplasm)
   Glycerol [cytosol] <-> Glycerol [periplasm]
   Genes: none (spontaneous)

76. Bicarbonate transport (Na/HCO3 cotransport periplasme)
   Sodium [periplasm] + Bicarbonate [periplasm] -> Bicarbonate [cytosol] + Sodium [cytosol]
   Genes: WP_187429334.1

77. H2O transport via diffusion (periplasm)
   H2O [periplasm] <-> H2O [cytosol]
   Genes: WP_187428977.1 (can also be spontaneous)

78. Hydrogen transport diffusion (periplasm)
   H2 [periplasm] <-> H2 [cytosol]
   Genes: none (spontaneous)

79. L-histidine transport via ABC system (periplasm), EC 3.6.3.21
   ATP [cytosol] + H2O [cytosol] + L-Histidine [periplasm] -> ADP [cytosol] + H+ [cytosol] + L-Histidine [cytosol] + Phosphate [cytosol]
   Genes: WP_187428179.1 or (WP_187429383.1 and WP_187430248.1) or (WP_187429287.1 and WP_187429383.1 and WP_187430248.1) or (WP_187429383.1 and WP_187430248.1 and WP_187430292.1) or (WP_187431574.1 and WP_187431575.1 and WP_187431576.1 and WP_187431577.1) or (WP_187429342.1 and WP_187429345.1 and WP_187429385.1 and WP_187430745.1 and WP_187430747.1)

80. L-isoleucine transport via ABC system (periplasm)
   ATP [cytosol] + H2O [cytosol] + L-Isoleucine [periplasm] -> ADP [cytosol] + H+ [cytosol] + L-Isoleucine [cytosol] + Phosphate [cytosol]
   Genes: (WP_187428778.1 and WP_187428780.1 and WP_187428800.1) or (WP_187430677.1 and WP_187430681.1 and WP_187430683.1) or (WP_187428779.1 and WP_187430679.1 and WP_187431505.1 and WP_187431518.1) or (WP_187428780.1 and WP_187430679.1 and WP_187431506.1 and WP_187431507.1) or (WP_187428780.1 and WP_187430679.1 and WP_187431507.1 and WP_187431518.1) or (WP_187431574.1 and WP_187431575.1 and WP_187431576.1 and WP_187431577.1) or (WP_187428778.1 and WP_187428780.1 and WP_187430679.1 and WP_187431506.1 and WP_187431507.1) or (WP_187428780.1 and WP_187430679.1 and WP_187431506.1 and WP_187431507.1 and WP_187431518.1)

81. Isethionate transport via ABC system (periplasm)
   ATP [cytosol] + H2O [cytosol] + Isethionic acid [periplasm] -> ADP [cytosol] + H+ [cytosol] + Isethionic acid [cytosol] + Phosphate [cytosol]
   Genes: WP_187428153.1 or WP_187428992.1 or WP_187430819.1 or WP_187431674.1 or (WP_187428152.1 and WP_187428153.1) or (WP_187428153.1 and WP_187428154.1) or (WP_187430819.1 and WP_187431235.1) or (WP_187430819.1 and WP_187431674.1) or (WP_187431235.1 and WP_187431236.1) or (WP_187431236.1 and WP_187431674.1) or (WP_187428152.1 and WP_187428153.1 and WP_187428154.1)

82. KDO(2)-lipid IV A transport via ABC system (periplasm)
   ATP [cytosol] + H2O [cytosol] + KDO(2)-lipid IV(A) [cytosol] -> ADP [cytosol] + H+ [cytosol] + Phosphate [cytosol] + KDO(2)-lipid IV(A) [periplasm]
   Genes: WP_187431520.1 or WP_187431734.1

83. L-cysteate transport via ABC system (periplasm)
   ATP [cytosol] + H2O [cytosol] + L-Cysteate [periplasm] -> ADP [cytosol] + H+ [cytosol] + Phosphate [cytosol] + L-Cysteate [cytosol]
   Genes: WP_187428992.1

84. L-leucine transport via ABC system (periplasm)
   ATP [cytosol] + H2O [cytosol] + L-Leucine [periplasm] -> ADP [cytosol] + H+ [cytosol] + L-Leucine [cytosol] + Phosphate [cytosol]
   Genes: (WP_187428778.1 and WP_187428780.1 and WP_187428800.1) or (WP_187428780.1 and WP_187430679.1 and WP_187431507.1) or (WP_187430677.1 and WP_187430681.1 and WP_187430683.1) or (WP_187428778.1 and WP_187428780.1 and WP_187430679.1 and WP_187431507.1) or (WP_187428779.1 and WP_187430679.1 and WP_187431505.1 and WP_187431518.1) or (WP_187428780.1 and WP_187430679.1 and WP_187431506.1 and WP_187431507.1) or (WP_187428780.1 and WP_187430679.1 and WP_187431507.1 and WP_187431518.1) or (WP_187431574.1 and WP_187431575.1 and WP_187431576.1 and WP_187431577.1) or (WP_187428778.1 and WP_187428780.1 and WP_187430679.1 and WP_187431506.1 and WP_187431507.1) or (WP_187428780.1 and WP_187430679.1 and WP_187431506.1 and WP_187431507.1 and WP_187431518.1) or (WP_187429342.1 and WP_187429345.1 and WP_187429385.1 and WP_187430745.1 and WP_187430747.1)

85. L-lactate reversible transport via proton symport (periplasm)
   H+ [periplasm] + L-Lactate [periplasm] <-> H+ [cytosol] + L-Lactate [cytosol]
   Genes: WP_187431500.1

86. Maltose transport via ABC system (periplasm), EC 3.6.3.19
   ATP [cytosol] + H2O [cytosol] + Maltose [periplasm] -> ADP [cytosol] + H+ [cytosol] + Maltose [cytosol] + Phosphate [cytosol]
   Genes: WP_187432218.1

87. Maltohexaose transport via ABC system (periplasm)
   ATP [cytosol] + H2O [cytosol] + Maltohexaose [periplasm] -> ADP [cytosol] + H+ [cytosol] + Maltohexaose [cytosol] + Phosphate [cytosol]
   Genes: WP_187432218.1

88. Maltose transport via PEP:Pyr PTS (periplasm)
   Phosphoenolpyruvate [cytosol] + Maltose [periplasm] -> Maltose 6'-phosphate [cytosol] + Pyruvate [cytosol]
   Genes: WP_187432318.1

89. Melibiose transport in via antiport (periplasm)
   Melibiose [cytosol] + H+ [periplasm] -> H+ [cytosol] + Melibiose [periplasm]

90. Methanol reversible transport via diffusion (periplasm)
   Methanol [periplasm] <-> Methanol [cytosol]
   Genes: none (spontaneous)

91. L-methionine transport via ABC system (periplasm)
   ATP [cytosol] + H2O [cytosol] + L-Methionine [periplasm] -> ADP [cytosol] + H+ [cytosol] + L-Methionine [cytosol] + Phosphate [cytosol]
   Genes: WP_187428982.1 or WP_187429872.1 or (WP_187431574.1 and WP_187431575.1 and WP_187431576.1 and WP_187431577.1)

92. Methanesulfonate transport via ABC system (periplasm)
   ATP [cytosol] + H2O [cytosol] + Methanesulfonate [periplasm] -> ADP [cytosol] + H+ [cytosol] + Methanesulfonate [cytosol] + Phosphate [cytosol]
   Genes: WP_187428992.1 or WP_187430819.1 or WP_187431674.1 or (WP_187430819.1 and WP_187431235.1) or (WP_187430819.1 and WP_187431674.1) or (WP_187431235.1 and WP_187431236.1) or (WP_187431236.1 and WP_187431674.1) or (WP_187428152.1 and WP_187428153.1 and WP_187428154.1)

Subsystem: Transport, Inner Membrane